AGORA2 Salmonella enterica subsp enterica serovar Newport str CVM 21539: Transport, periplasmatic (part 1 of 2)
Organism: Salmonella enterica subsp enterica serovar Newport str CVM 21539
439 reactions.

1. (S)-propane-1,2-diol diffusion extracellular to periplasm (12PPD_Stex)
   (S)-propane-1,2-diol [extracellular space] <-> (S)-propane-1,2-diol [periplasm]

2. S-Propane-1,2-diol facilitated transport, periplasmatic (12PPDtpp)
   (S)-propane-1,2-diol [periplasm] <-> (S)-propane-1,2-diol [cytosol]

3. 1,5-Diaminopentane diffusion extracellular to periplasm (15DAPtex)
   1,5-Diaminopentane [extracellular space] <-> 1,5-Diaminopentane [periplasm]

4. Lysine/Cadaverine antiporter, periplasmatic (CADVtpp)
   1,5-Diaminopentane [cytosol] + H+ [periplasm] + L-lysine [periplasm] <-> 1,5-Diaminopentane [periplasm] + H+ [cytosol] + L-lysine [cytosol]

5. L-lysine reversible transport via proton symport, periplasmatic (LYSt2rpp)
   H+ [periplasm] + L-lysine [periplasm] <-> H+ [cytosol] + L-lysine [cytosol]

6. L-lysine transport out via proton antiport (cytoplasm to extracellular), periplasmatic (LYSt3pp)
   H+ [periplasm] + L-lysine [cytosol] -> H+ [cytosol] + L-lysine [periplasm]

7. L-lysine diffusion extracellular to periplasm (LYS_Ltex)
   L-lysine [extracellular space] <-> L-lysine [periplasm]

8. 1,5-Diaminopentane (cadaverine) export, periplasmatic (15DAPtpp)
   1,5-Diaminopentane [cytosol] -> 1,5-Diaminopentane [periplasm]

9. 2-Dehydro-3-deoxy-D-gluconate diffusion extracellular to periplasm (2DDGLCNtex)
   2-Dehydro-3-deoxy-D-gluconate [extracellular space] <-> 2-Dehydro-3-deoxy-D-gluconate [periplasm]

10. 2-dehydro-3-deoxy-D-gluconate transport via proton symport, reversible, periplasmatic (DDGLCNt2rpp)
   2-Dehydro-3-deoxy-D-gluconate [periplasm] + H+ [periplasm] <-> 2-Dehydro-3-deoxy-D-gluconate [cytosol] + H+ [cytosol]

11. 2-Demethylmenaquinone 8 diffusion extracellular to periplasm (2DMMQ8tex)
   2-Demethylmenaquinone 8 [extracellular space] <-> 2-Demethylmenaquinone 8 [periplasm]

12. 2-Demethylmenaquinone 8 uptake via ABC transporter, periplasmatic (2DMMQ8abcpp)
   2-Demethylmenaquinone 8 [periplasm] + ATP [cytosol] + H2O [cytosol] -> 2-Demethylmenaquinone 8 [cytosol] + ADP [cytosol] + H+ [cytosol] + phosphate [cytosol]

13. (3,4-dihydroxyphenyl)acetate diffusion extracellular to periplasm (34DHPHAtex)
   (3,4-dihydroxyphenyl)acetate [extracellular space] <-> (3,4-dihydroxyphenyl)acetate [periplasm]

14. (3,4-dihydroxyphenyl)acetate transport in via proton symport reversible, periplasmatic (34DHPHAt2rpp)
   (3,4-dihydroxyphenyl)acetate [periplasm] + H+ [periplasm] <-> (3,4-dihydroxyphenyl)acetate [cytosol] + H+ [cytosol]

15. L-dopa diffusion extracellular to periplasm (34DHPHEtex)
   L-dopa [extracellular space] <-> L-dopa [periplasm]

16. L-Dopa/Dopamine antiport, periplasmatic (DOPA34DHPHEtpp)
   L-dopa [periplasm] + Dopamine [cytosol] <-> L-dopa [cytosol] + Dopamine [periplasm]

17. Dopamine diffusion extracellular to periplasm (DOPAtex)
   Dopamine [extracellular space] <-> Dopamine [periplasm]

18. 3-Hydroxyphenylacetate diffusion extracellular to periplasm (3HPHACtex)
   3-Hydroxyphenylacetate [extracellular space] <-> 3-Hydroxyphenylacetate [periplasm]

19. 3-Hydroxyphenylacetate transport in via proton symport reversible, periplasmatic (33HPHACt2rpp)
   3-Hydroxyphenylacetate [periplasm] + H+ [periplasm] <-> 3-Hydroxyphenylacetate [cytosol] + H+ [cytosol]

20. 4-Aminobutanoate diffusion extracellular to periplasm (4ABUTtex)
   4-Aminobutanoate [extracellular space] <-> 4-Aminobutanoate [periplasm]

21. Transport of 4-Aminobutyrate  via Proton Symport, Reversible, periplasmatic (ABUTt2rpp)
   4-Aminobutanoate [periplasm] + H+ [periplasm] <-> 4-Aminobutanoate [cytosol] + H+ [cytosol]

22. (4-hydroxyphenyl)acetaldehyde diffusion extracellular to periplasm (4HOXPACDtex)
   (4-hydroxyphenyl)acetaldehyde [extracellular space] <-> (4-hydroxyphenyl)acetaldehyde [periplasm]

23. (4-hydroxyphenyl)acetaldehyde transport in via proton symport reversible, periplasmatic (4HOXPACDt2rpp)
   (4-hydroxyphenyl)acetaldehyde [periplasm] + H+ [periplasm] <-> (4-hydroxyphenyl)acetaldehyde [cytosol] + H+ [cytosol]

24. 5-aminosalicylic acid (Mesalamine) diffusion extracellular to periplasm (5ASAtex)
   5-Aminosalicylic Acid (Mesalamine) [extracellular space] <-> 5-Aminosalicylic Acid (Mesalamine) [periplasm]

25. 5-aminosalicylic acid permease, periplasmatic (5ASAppp)
   5-Aminosalicylic Acid (Mesalamine) [periplasm] <-> 5-Aminosalicylic Acid (Mesalamine) [cytosol]

26. 5-Fluorouracil diffusion extracellular to periplasm (5FURAtex)
   5-Fluorouracil [extracellular space] <-> 5-Fluorouracil [periplasm]

27. 5-Fluorouracil transport via Faciliated Diffusion, periplasmatic (5FURAtpp)
   5-Fluorouracil [periplasm] <-> 5-Fluorouracil [cytosol]

28. 7-Aminoclonazepam diffusion extracellular to periplasm (7A_CZPtex)
   7-Aminoclonazepam [extracellular space] <-> 7-Aminoclonazepam [periplasm]

29. N-Acetyl-5-Aminosalicylic Acid permease, periplasmatic (AC5ASAppp)
   N-Acetyl-5-Aminosalicylic Acid [cytosol] <-> N-Acetyl-5-Aminosalicylic Acid [periplasm]

30. N-Acetyl-5-Aminosalicylic Acid diffusion extracellular to periplasm (AC5ASAtex)
   N-Acetyl-5-Aminosalicylic Acid [extracellular space] <-> N-Acetyl-5-Aminosalicylic Acid [periplasm]

31. acetaldehyde diffusion extracellular to periplasm (ACALDtex)
   Acetaldehyde [extracellular space] <-> Acetaldehyde [periplasm]

32. Acetaldehyde Reversible Transport, periplasmatic (ACALDtpp)
   Acetaldehyde [periplasm] <-> Acetaldehyde [cytosol]

33. N-acetyl-D-glucosamine diffusion extracellular to periplasm (ACGAMtex)
   N-acetyl-D-glucosamine [extracellular space] <-> N-acetyl-D-glucosamine [periplasm]

34. N-acetylglucosamine transport via proton symport irreversible, periplasmatic (ACGAMt2pp)
   N-acetyl-D-glucosamine [periplasm] + H+ [periplasm] -> N-acetyl-D-glucosamine [cytosol] + H+ [cytosol]

35. N-Acetyl-D-glucosamine transport via PEP:Pyr PTS, periplasmatic (ACGAptspp)
   N-acetyl-D-glucosamine [periplasm] + Phosphoenolpyruvate [cytosol] -> N-acetyl-D-glucosamine 6-phosphate(2-) [cytosol] + Pyruvate [cytosol]

36. Transport of Pyruvate Reversible via Proton Symport, periplasmatic (PYRt2rpp)
   H+ [periplasm] + Pyruvate [periplasm] <-> H+ [cytosol] + Pyruvate [cytosol]

37. N-Acetylisoniazid permease, periplasmatic (ACISNZDppp)
   N-Acetylisoniazid [cytosol] <-> N-Acetylisoniazid [periplasm]

38. N-Acetylisoniazid diffusion extracellular to periplasm (ACISNZDtex)
   N-Acetylisoniazid [extracellular space] <-> N-Acetylisoniazid [periplasm]

39. N-acetylneuraminate diffusion extracellular to periplasm (ACNAMtex)
   N-acetylneuraminate [extracellular space] <-> N-acetylneuraminate [periplasm]

40. N-acetylneuraminic acid uptake via ABC transporter, periplasmatic (ACNAMabcpp)
   N-acetylneuraminate [periplasm] + ATP [cytosol] + H2O [cytosol] -> N-acetylneuraminate [cytosol] + ADP [cytosol] + H+ [cytosol] + phosphate [cytosol]

41. acetate diffusion extracellular to periplasm (ACtex)
   Acetate [extracellular space] <-> Acetate [periplasm]

42. acetate transporter, periplasmatic (ACtrpp)
   Acetate [periplasm] <-> Acetate [cytosol]

43. Adenine diffusion extracellular to periplasm (ADEtex)
   Adenine [extracellular space] <-> Adenine [periplasm]

44. Adenosine diffusion extracellular to periplasm (ADNtex)
   Adenosine [extracellular space] <-> Adenosine [periplasm]

45. Adenosine Transport Cnt3, periplasmatic (ADNCNT3tcpp)
   Adenosine [periplasm] + H+ [periplasm] <-> Adenosine [cytosol] + H+ [cytosol]

46. Adenosylcobalamin diffusion extracellular to periplasm (ADOCBLtex)
   Adenosylcobalamin [extracellular space] <-> Adenosylcobalamin [periplasm]

47. Adenosylcobalamin transport via ABC system, periplasmatic (ADOCBLabcpp)
   Adenosylcobalamin [periplasm] + ATP [cytosol] + H2O [cytosol] -> Adenosylcobalamin [cytosol] + ADP [cytosol] + H+ [cytosol] + phosphate [cytosol]

48. Release of B12 by SIMPle Diffusion, periplasmatic (CBLTDepp)
   Adenosylcobalamin [cytosol] -> Adenosylcobalamin [periplasm]

49. 2-Oxoglutarate diffusion extracellular to periplasm (AKGtex)
   2-Oxoglutarate [extracellular space] <-> 2-Oxoglutarate [periplasm]

50. 2-oxoglutarate reversible transport via symport, periplasmatic (AKGt2rpp)
   2-Oxoglutarate [periplasm] + H+ [periplasm] <-> 2-Oxoglutarate [cytosol] + H+ [cytosol]

51. L-alanyl-L-aspartate diffusion extracellular to periplasm (ALAASPtex)
   L-alanyl-L-aspartate [extracellular space] <-> L-alanyl-L-aspartate [periplasm]

52. L-alanyl-L-aspartate transport via ABC system, periplasmatic (ALAASPabcpp)
   L-alanyl-L-aspartate [periplasm] + ATP [cytosol] + H2O [cytosol] -> ADP [cytosol] + L-alanyl-L-aspartate [cytosol] + H+ [cytosol] + phosphate [cytosol]

53. L-alanyl-L-glutamine diffusion extracellular to periplasm (ALAGLNtex)
   L-alanyl-L-glutamine [extracellular space] <-> L-alanyl-L-glutamine [periplasm]

54. L-alanyl-L-glutamine transport via ABC system, periplasmatic (ALAGLNabcpp)
   L-alanyl-L-glutamine [periplasm] + ATP [cytosol] + H2O [cytosol] -> ADP [cytosol] + L-alanyl-L-glutamine [cytosol] + H+ [cytosol] + phosphate [cytosol]

55. L-alanyl-L-glutamate diffusion extracellular to periplasm (ALAGLUtex)
   L-alanyl-L-glutamate [extracellular space] <-> L-alanyl-L-glutamate [periplasm]

56. L-alanyl-L-glutamate transport via ABC system, periplasmatic (ALAGLUabcpp)
   L-alanyl-L-glutamate [periplasm] + ATP [cytosol] + H2O [cytosol] -> ADP [cytosol] + L-alanyl-L-glutamate [cytosol] + H+ [cytosol] + phosphate [cytosol]

57. L-alanylglycine diffusion extracellular to periplasm (ALAGLYtex)
   L-alanylglycine [extracellular space] <-> L-alanylglycine [periplasm]

58. L-alanylglycine transport via ABC system, periplasmatic (ALAGLYabcpp)
   L-alanylglycine [periplasm] + ATP [cytosol] + H2O [cytosol] -> ADP [cytosol] + L-alanylglycine [cytosol] + H+ [cytosol] + phosphate [cytosol]

59. L-alanyl-L-histidine diffusion extracellular to periplasm (ALAHIStex)
   L-alanyl-L-histidine [extracellular space] <-> L-alanyl-L-histidine [periplasm]

60. L-alanyl-L-histidine transport via ABC system, periplasmatic (ALAHISabcpp)
   L-alanyl-L-histidine [periplasm] + ATP [cytosol] + H2O [cytosol] -> ADP [cytosol] + L-alanyl-L-histidine [cytosol] + H+ [cytosol] + phosphate [cytosol]

61. L-alanyl-L-leucine diffusion extracellular to periplasm (ALALEUtex)
   L-alanyl-L-leucine [extracellular space] <-> L-alanyl-L-leucine [periplasm]

62. L-alanyl-L-leucine transport via ABC system, periplasmatic (ALALEUabcpp)
   L-alanyl-L-leucine [periplasm] + ATP [cytosol] + H2O [cytosol] -> ADP [cytosol] + L-alanyl-L-leucine [cytosol] + H+ [cytosol] + phosphate [cytosol]

63. L-alanyl-L-threonine diffusion extracellular to periplasm (ALATHRtex)
   L-alanyl-L-threonine [extracellular space] <-> L-alanyl-L-threonine [periplasm]

64. L-alanyl-L-threonine transport via ABC system, periplasmatic (ALATHRabcpp)
   L-alanyl-L-threonine [periplasm] + ATP [cytosol] + H2O [cytosol] -> ADP [cytosol] + L-alanyl-L-threonine [cytosol] + H+ [cytosol] + phosphate [cytosol]

65. D-alanine diffusion extracellular to periplasm (ALA_Dtex)
   D-alanine [extracellular space] <-> D-alanine [periplasm]

66. D-Alanine Transport via Proton Symport, periplasmatic (DALAt2rpp)
   D-alanine [periplasm] + H+ [periplasm] <-> D-alanine [cytosol] + H+ [cytosol]

67. L-alanine diffusion extracellular to periplasm (ALA_Ltex)
   L-alanine [extracellular space] <-> L-alanine [periplasm]

68. Transport of Alanine via Pat4, periplasmatic (ALAPAT4tepp)
   L-alanine [periplasm] <-> L-alanine [cytosol]

69. L-alanine transport in via proton symport, periplasmatic (ALAt2pp)
   L-alanine [periplasm] + H+ [periplasm] -> L-alanine [cytosol] + H+ [cytosol]

70. Allantoin diffusion extracellular to periplasm (ALLTNtex)
   Allantoin [extracellular space] <-> Allantoin [periplasm]

71. Allatoin transport in via proton symport, periplasmatic (ALLTNt2rpp)
   Allantoin [periplasm] + H+ [periplasm] <-> Allantoin [cytosol] + H+ [cytosol]

72. 7-Amino Nitrozepam diffusion extracellular to periplasm (ANZPtex)
   7-Amino Nitrozepam [extracellular space] <-> 7-Amino Nitrozepam [periplasm]

73. Arabinotriose diffusion extracellular to periplasm (ARABTTRtex)
   Arabinotriose [extracellular space] <-> Arabinotriose [periplasm]

74. D-Arabinose diffusion extracellular to periplasm (ARAB_Dtex)
   D-Arabinose [extracellular space] <-> D-Arabinose [periplasm]

75. D-Arabinose transport via proton symport, periplasmatic (ARABDt2pp)
   D-Arabinose [periplasm] + H+ [periplasm] <-> D-Arabinose [cytosol] + H+ [cytosol]

76. L-arabinose diffusion extracellular to periplasm (ARAB_Ltex)
   L-arabinose [extracellular space] <-> L-arabinose [periplasm]

77. L-arabinose transport via ABC system, periplasmatic (ARBabcpp), EC 3.6.3.17
   L-arabinose [periplasm] + ATP [cytosol] + H2O [cytosol] -> ADP [cytosol] + L-arabinose [cytosol] + H+ [cytosol] + phosphate [cytosol]

78. Arbutin diffusion extracellular to periplasm (ARBTtex)
   Arbutin [extracellular space] <-> Arbutin [periplasm]

79. arbutin transport via PEP:Pyr PTS, periplasmatic (ARBTptspp)
   Arbutin [periplasm] + Phosphoenolpyruvate [cytosol] -> Arbutin 6-phosphate [cytosol] + Pyruvate [cytosol]

80. L-arginine diffusion extracellular to periplasm (ARG_Ltex)
   L-arginine [extracellular space] <-> L-arginine [periplasm]

81. Y+Lat2 Utilized Transport, periplasmatic (r1667pp)
   L-arginine [periplasm] + Ornithine [cytosol] <-> L-arginine [cytosol] + Ornithine [periplasm]

82. ornithine transport via ABC system, periplasmatic (ORNabcpp), EC 3.6.3.21
   ATP [cytosol] + H2O [cytosol] + Ornithine [periplasm] -> ADP [cytosol] + H+ [cytosol] + Ornithine [cytosol] + phosphate [cytosol]

83. orntithine reversible transport in via proton symport, periplasmatic (ORNt2rpp)
   H+ [periplasm] + Ornithine [periplasm] <-> H+ [cytosol] + Ornithine [cytosol]

84. putrescine/ornithine antiporter, periplasmatic (PTRCORNt7pp)
   Ornithine [cytosol] + Putrescine [periplasm] <-> Ornithine [periplasm] + Putrescine [cytosol]

85. Ornithine diffusion extracellular to periplasm (ORNtex)
   Ornithine [extracellular space] <-> Ornithine [periplasm]

86. L-aspartate diffusion extracellular to periplasm (ASP_Ltex)
   L-aspartate [extracellular space] <-> L-aspartate [periplasm]

87. L-aspartate transport via ABC system, periplasmatic (ASPabcpp), EC 3.6.3.21
   L-aspartate [periplasm] + ATP [cytosol] + H2O [cytosol] -> ADP [cytosol] + L-aspartate [cytosol] + H+ [cytosol] + phosphate [cytosol]

88. Aspartate transport via proton symport (2 H) irreversible, periplasmatic (ASPt2_2ipp)
   L-aspartate [periplasm] + 2 H+ [periplasm] -> L-aspartate [cytosol] + 2 H+ [cytosol]

89. L-asparate transport via proton symport (3 H), periplasmatic (ASPt2_3pp)
   L-aspartate [periplasm] + 3 H+ [periplasm] -> L-aspartate [cytosol] + 3 H+ [cytosol]

90. (R)-3-hydroxybutyrate diffusion extracellular to periplasm (BHBtex)
   (R)-3-hydroxybutyrate [extracellular space] <-> (R)-3-hydroxybutyrate [periplasm]

91. Transport of (R)-3-hydroxybutanoate [extraorganism-cytosol](passive), periplasmatic (BHBtppp)
   (R)-3-hydroxybutyrate [periplasm] <-> (R)-3-hydroxybutyrate [cytosol]

92. Benzamide transport via proton symport, periplasm (BZAMt2rpp)
   Benzamide [periplasm] + H+ [periplasm] <-> Benzamide [cytosol] + H+ [cytosol]

93. beta-glucuronidase reaction product export Benzoate, periplasmatic (BZtepp)
   benzoate [cytosol] -> benzoate [periplasm]

94. benzoate diffusion extracellular to periplasm (BZtex)
   benzoate [extracellular space] <-> benzoate [periplasm]

95. chenodeoxycholate diffusion extracellular to periplasm (C02528tex)
   chenodeoxycholate [extracellular space] <-> chenodeoxycholate [periplasm]

96. calcium(2+) diffusion extracellular to periplasm (CA2tex), EC 3.6.3.8
   calcium(2+) [extracellular space] <-> calcium(2+) [periplasm]

97. Calcium transport via proton antiport, irreversible, periplasmatic (CAt4ipp)
   calcium(2+) [periplasm] + H+ [cytosol] -> calcium(2+) [cytosol] + H+ [periplasm]

98. Cob(I)alamin diffusion extracellular to periplasm (CBL1tex)
   Cob(I)alamin [extracellular space] <-> Cob(I)alamin [periplasm]

99. Cob(1)alamin transport via ABC system, periplasmatic (CBL1abcpp), EC 3.6.3.33
   ATP [cytosol] + Cob(I)alamin [periplasm] + H2O [cytosol] -> ADP [cytosol] + Cob(I)alamin [cytosol] + H+ [cytosol] + phosphate [cytosol]

100. Cobalamin secretion, periplasmatic (CBl1tepp)
   Cob(I)alamin [cytosol] -> Cob(I)alamin [periplasm]

101. Cob(II)alamin diffusion extracellular to periplasm (CBL2tex)
   Cob(II)alamin [extracellular space] <-> Cob(II)alamin [periplasm]

102. Cob(II)alamin transport via ABC system, periplasmatic (CBL2abcpp)
   ATP [cytosol] + Cob(II)alamin [periplasm] + H2O [cytosol] -> ADP [cytosol] + Cob(II)alamin [cytosol] + H+ [cytosol] + phosphate [cytosol]

103. cadmium transport out via ABC system, periplasmatic (CD2abc1pp)
   ATP [cytosol] + Cadmium [cytosol] + H2O [cytosol] -> ADP [cytosol] + Cadmium [periplasm] + H+ [cytosol] + phosphate [cytosol]

104. Cadmium diffusion extracellular to periplasm (CD2tex)
   Cadmium [extracellular space] <-> Cadmium [periplasm]

105. L-cysteinylglycine diffusion extracellular to periplasm (CGLYtex)
   L-cysteinylglycine [extracellular space] <-> L-cysteinylglycine [periplasm]

106. L-cysteinylglycine transport via ABC system, periplasmatic (CGLYabcpp)
   ATP [cytosol] + L-cysteinylglycine [periplasm] + H2O [cytosol] -> ADP [cytosol] + L-cysteinylglycine [cytosol] + H+ [cytosol] + phosphate [cytosol]

107. Chloramphenicol diffusion extracellular to periplasm (CHLPHNCLtex)
   Chloramphenicol [extracellular space] <-> Chloramphenicol [periplasm]

108. Cholate diffusion extracellular to periplasm (CHOLATEtex)
   Cholate [extracellular space] <-> Cholate [periplasm]

109. Citrate diffusion extracellular to periplasm (CITtex)
   Citrate [extracellular space] <-> Citrate [periplasm]

110. citrate transport in via proton symport, periplasmatic (CITt2pp)
   Citrate [periplasm] + H+ [periplasm] -> Citrate [cytosol] + H+ [cytosol]

111. Citrate transport via succinate antiport, periplasmatic (CITt7pp)
   Citrate [periplasm] + Succinate [cytosol] <-> Citrate [cytosol] + Succinate [periplasm]

112. succinate transport via proton symport (2 H), periplasmatic (SUCCt2_2pp)
   2 H+ [periplasm] + Succinate [periplasm] -> 2 H+ [cytosol] + Succinate [cytosol]

113. Succinate transport via diffusion, periplasmatic (SUCCtpp)
   Succinate [cytosol] <-> Succinate [periplasm]

114. Succintate transport via proton symport (3 H), periplasmatic (SUCCt2_3pp)
   3 H+ [periplasm] + Succinate [periplasm] -> 3 H+ [cytosol] + Succinate [cytosol]

115. Succinate diffusion extracellular to periplasm (SUCCtex)
   Succinate [extracellular space] <-> Succinate [periplasm]

116. Chloride diffusion extracellular to periplasm (CLtex)
   Chloride [extracellular space] <-> Chloride [periplasm]

117. Major Facilitator(MFS) TCDB:2.A.1.14.6, periplasmatic (r2137pp)
   Chloride [periplasm] <-> Chloride [cytosol]

118. carbon dioxide diffusion extracellular to periplasm (CO2tex)
   CO2 [extracellular space] <-> CO2 [periplasm]

119. CO2 Transporter via Diffusion, periplasmatic (CO2tpp)
   CO2 [periplasm] <-> CO2 [cytosol]

120. Co2+ diffusion extracellular to periplasm (COBALT2tex)
   Co2+ [extracellular space] <-> Co2+ [periplasm]

121. cobalt transport in/out via permease (no H+), periplasmatic (COBALTt5pp)
   Co2+ [cytosol] <-> Co2+ [periplasm]

122. L-Carnitine diffusion extracellular to periplasm (CRNtex)
   L-Carnitine [extracellular space] <-> L-Carnitine [periplasm]

123. Carnitine/butyrobetaine antiporter, periplasmatic (CRNt7pp)
   L-Carnitine [periplasm] + gamma-butyrobetaine [cytosol] <-> L-Carnitine [cytosol] + gamma-butyrobetaine [periplasm]

124. gamma-butyrobetaine diffusion extracellular to periplasm (GBBTNtex)
   gamma-butyrobetaine [extracellular space] <-> gamma-butyrobetaine [periplasm]

125. cytosine diffusion extracellular to periplasm (CSNtex)
   cytosine [extracellular space] <-> cytosine [periplasm]

126. cytosine transport in via proton symport, periplasmatic (CSNt2pp)
   cytosine [periplasm] + H+ [periplasm] -> cytosine [cytosol] + H+ [cytosol]

127. crotonobetaine diffusion extracellular to periplasm (CTBTtex)
   crotonobetaine [extracellular space] <-> crotonobetaine [periplasm]

128. Crotonobetaine transport, periplasmatic (CTBTtpp)
   crotonobetaine [cytosol] -> crotonobetaine [periplasm]

129. Cu2+ diffusion extracellular to periplasm (CU2tex)
   Cu2+ [extracellular space] <-> Cu2+ [periplasm]

130. Copper transport via ABC system, periplasmatic (Cuabcpp)
   ATP [cytosol] + Cu2+ [periplasm] + H2O [cytosol] -> ADP [cytosol] + Cu2+ [cytosol] + H+ [cytosol] + phosphate [cytosol]

131. Copper export via ATPase, periplasmatic (Cut1pp)
   ATP [cytosol] + Cu2+ [cytosol] + H2O [cytosol] -> ADP [cytosol] + Cu2+ [periplasm] + H+ [cytosol] + phosphate [cytosol]

132. L-cysteine diffusion extracellular to periplasm (CYS_Ltex)
   L-cysteine [extracellular space] <-> L-cysteine [periplasm]

133. L-cysteine reversible transport via proton symport, periplasmatic (CYSt2rpp)
   L-cysteine [periplasm] + H+ [periplasm] <-> L-cysteine [cytosol] + H+ [cytosol]

134. Cytidine diffusion extracellular to periplasm (CYTDtex)
   Cytidine [extracellular space] <-> Cytidine [periplasm]

135. Cytidine Transport in via Proton Symport, Reversible, periplasmatic (CYTDt2rpp)
   Cytidine [periplasm] + H+ [periplasm] <-> Cytidine [cytosol] + H+ [cytosol]

136. Clonazepam diffusion extracellular to periplasm (CZPtex)
   Clonazepam [extracellular space] <-> Clonazepam [periplasm]

137. 2-deoxyadenosine diffusion extracellular to periplasm (DAD_2tex)
   2-deoxyadenosine [extracellular space] <-> 2-deoxyadenosine [periplasm]

138. deoxyadenosine transport in via proton symport reversible, periplasmatic (DADNt2rpp)
   2-deoxyadenosine [periplasm] + H+ [periplasm] <-> 2-deoxyadenosine [cytosol] + H+ [cytosol]

139. deoxycholic acid diffusion extracellular to periplasm (DCHACtex)
   deoxycholic acid [extracellular space] <-> deoxycholic acid [periplasm]

140. Deoxycytidine diffusion extracellular to periplasm (DCYTtex)
   Deoxycytidine [extracellular space] <-> Deoxycytidine [periplasm]

141. deoxycytidine transport in via proton symport reversible, periplasmatic (DCYTt2rpp)
   Deoxycytidine [periplasm] + H+ [periplasm] <-> Deoxycytidine [cytosol] + H+ [cytosol]

142. Gemcitabine diffusion extracellular to periplasm (DFDCYTDtex)
   Gemcitabine [extracellular space] <-> Gemcitabine [periplasm]

143. Cytidine Deaminase (Gemcitabine), periplasmatic (DFDCYTDDepp)
   Gemcitabine + H2O + H+ -> 2,2-Difluorodeoxyuridine + Ammonium  (periplasm)

144. 2,2-Difluorodeoxyuridine diffusion extracellular to periplasm (DFDURItex)
   2,2-Difluorodeoxyuridine [extracellular space] <-> 2,2-Difluorodeoxyuridine [periplasm]

145. glycochenodeoxycholate diffusion extracellular to periplasm (DGCHOLtex)
   glycochenodeoxycholate [extracellular space] <-> glycochenodeoxycholate [periplasm]

146. Deoxyguanosine diffusion extracellular to periplasm (DGSNtex)
   Deoxyguanosine [extracellular space] <-> Deoxyguanosine [periplasm]

147. deoxyguanosine transport in via proton symport, periplasmatic (DGSNt2pp)
   Deoxyguanosine [periplasm] + H+ [periplasm] -> Deoxyguanosine [cytosol] + H+ [cytosol]

148. Deoxyinosine diffusion extracellular to periplasm (DINtex)
   Deoxyinosine [extracellular space] <-> Deoxyinosine [periplasm]

149. deoxyinosine transport in via proton symport, periplasmatic (DINSt2pp)
   Deoxyinosine [periplasm] + H+ [periplasm] -> Deoxyinosine [cytosol] + H+ [cytosol]

150. Dimethyl sulfoxide diffusion extracellular to periplasm (DMSOtex)
   Dimethyl sulfoxide [extracellular space] <-> Dimethyl sulfoxide [periplasm]

151. Dimethyl sulfide diffusion extracellular to periplasm (DMStex)
   Dimethyl sulfide [extracellular space] <-> Dimethyl sulfide [periplasm]

152. 2-deoxy-D-ribose diffusion extracellular to periplasm (DRIBtex)
   2-deoxy-D-ribose [extracellular space] <-> 2-deoxy-D-ribose [periplasm]

153. Deoxyribose transport via ABC system, periplasmatic (DRIBabcpp)
   ATP [cytosol] + 2-deoxy-D-ribose [periplasm] + H2O [cytosol] -> ADP [cytosol] + 2-deoxy-D-ribose [cytosol] + H+ [cytosol] + phosphate [cytosol]

154. Deoxyuridine diffusion extracellular to periplasm (DURItex)
   Deoxyuridine [extracellular space] <-> Deoxyuridine [periplasm]

155. deoxyuridine transport in via proton symport, periplasmatic (DURIt2pp)
   Deoxyuridine [periplasm] + H+ [periplasm] -> Deoxyuridine [cytosol] + H+ [cytosol]

156. etha[c] diffusion extracellular to periplasm (ETHAtex)
   Ethanolamine [extracellular space] <-> Ethanolamine [periplasm]

157. Ethanolamine transport in via proton symport, periplasmatic (ETHAt2pp)
   Ethanolamine [periplasm] + H+ [periplasm] -> Ethanolamine [cytosol] + H+ [cytosol]

158. ethanol diffusion extracellular to periplasm (ETOHtex)
   Ethanol [extracellular space] <-> Ethanol [periplasm]

159. ethanol reversible transport via proton symport, periplasmatic (ETOHt2rpp)
   Ethanol [periplasm] + H+ [periplasm] <-> Ethanol [cytosol] + H+ [cytosol]

160. 5-Fluorocytosine diffusion extracellular to periplasm (FCSNtex)
   5-Fluorocytosine [extracellular space] <-> 5-Fluorocytosine [periplasm]

161. 5-fluorocytosine transport via Faciliated Diffusion, periplasmatic (FCSNtpp)
   5-Fluorocytosine [periplasm] <-> 5-Fluorocytosine [cytosol]

162. Fe2+ diffusion extracellular to periplasm (FE2tex)
   Fe2+ [extracellular space] <-> Fe2+ [periplasm]

163. iron (II) transport via ABC system, periplasmatic (FE2abcpp)
   ATP [cytosol] + Fe2+ [periplasm] + H2O [cytosol] -> ADP [cytosol] + Fe2+ [cytosol] + H+ [cytosol] + phosphate [cytosol]

164. Fe3+ diffusion extracellular to periplasm (FE3tex)
   Fe3+ [extracellular space] <-> Fe3+ [periplasm]

165. iron (III) transport via ABC system, periplasmatic (FE3abcpp), EC 3.6.3.30
   ATP [cytosol] + Fe3+ [periplasm] + H2O [cytosol] -> ADP [cytosol] + Fe3+ [cytosol] + H+ [cytosol] + phosphate [cytosol]

166. Ferrichrome diffusion extracellular to periplasm (FECRMtex)
   Ferrichrome [extracellular space] <-> Ferrichrome [periplasm]

167. Ferrichrome transport via ABC module, periplasmatic (FECRMabcpp), EC 3.6.3.34
   ATP [cytosol] + Ferrichrome [periplasm] + H2O [cytosol] -> ADP [cytosol] + Ferrichrome [cytosol] + H+ [cytosol] + phosphate [cytosol]

168. Formate diffusion extracellular to periplasm (FORtex)
   Formate [extracellular space] <-> Formate [periplasm]

169. formate transport in via proton symport, periplasmatic (FORt2rpp)
   Formate [periplasm] + H+ [periplasm] <-> Formate [cytosol] + H+ [cytosol]

170. D-Fructose diffusion extracellular to periplasm (FRUtex)
   D-Fructose [extracellular space] <-> D-Fructose [periplasm]

171. D-fructose transport via PEP:Pyr PTS, periplasmatic (FRUptspp)
   D-Fructose [periplasm] + Phosphoenolpyruvate [cytosol] -> D-Fructose 1-phosphate [cytosol] + Pyruvate [cytosol]

172. L-Fucose 1-phosphate diffusion extracellular to periplasm (FUC1P_Ltex)
   L-Fucose 1-phosphate [extracellular space] <-> L-Fucose 1-phosphate [periplasm]

173. Fucose 1-phosphate transport via phosphate antiport, periplasmatic (F1PPtpp)
   L-Fucose 1-phosphate [periplasm] + 2 phosphate [cytosol] <-> L-Fucose 1-phosphate [cytosol] + 2 phosphate [periplasm]

174. L-fucose diffusion extracellular to periplasm (FUC_Ltex)
   L-fucose [extracellular space] <-> L-fucose [periplasm]

175. L-fucose transport via proton symport (2 per proton), periplasmatic (FUCt2_1pp)
   2 L-fucose [periplasm] + H+ [periplasm] <-> 2 L-fucose [cytosol] + H+ [cytosol]

176. Fumarate diffusion extracellular to periplasm (FUMtex)
   Fumarate [extracellular space] <-> Fumarate [periplasm]

177. Fumarate transport via proton symport (2 H), periplasmatic (FUMt2_2pp)
   Fumarate [periplasm] + 2 H+ [periplasm] -> Fumarate [cytosol] + 2 H+ [cytosol]

178. fumarate reversible transport via symport, periplasmatic (FUMt2rpp)
   Fumarate [periplasm] + H+ [periplasm] <-> Fumarate [cytosol] + H+ [cytosol]

179. D-Glucose 6-phosphate diffusion extracellular to periplasm (G6Ptex)
   D-Glucose 6-phosphate [extracellular space] <-> D-Glucose 6-phosphate [periplasm]

180. Glucose-6-phosphate transport via phosphate antiport, periplasmatic (G6Pt6_2pp)
   D-Glucose 6-phosphate [periplasm] + 2 phosphate [cytosol] -> D-Glucose 6-phosphate [cytosol] + 2 phosphate [periplasm]

181. D-Galactonate diffusion extracellular to periplasm (GALCTN_Dtex)
   D-Galactonate [extracellular space] <-> D-Galactonate [periplasm]

182. D-galactonate transport via proton symport, reversible, periplasmatic (GALCTNt2rpp)
   D-Galactonate [periplasm] + H+ [periplasm] <-> D-Galactonate [cytosol] + H+ [cytosol]

183. D-Galactarate diffusion extracellular to periplasm (GALCT_Dtex)
   D-Galactarate [extracellular space] <-> D-Galactarate [periplasm]

184. galactarate transport in via proton symport, periplasmatic (GALACtpp)
   D-Galactarate [periplasm] + H+ [periplasm] <-> D-Galactarate [cytosol] + H+ [cytosol]

185. galactitol diffusion extracellular to periplasm (GALTtex)
   galactitol [extracellular space] <-> galactitol [periplasm]

186. Galactitol transport via PEP:Pyr PTS, periplasmatic (GALTptspp)
   galactitol [periplasm] + Phosphoenolpyruvate [cytosol] -> Galactitol 1-phosphate [cytosol] + Pyruvate [cytosol]

187. galacturonate transport in via proton symport, periplasmatic (GALURt2rpp)
   D-Galacturonate [cytosol] + H+ [cytosol] <-> D-Galacturonate [periplasm] + H+ [periplasm]

188. D-Galacturonate diffusion extracellular to periplasm (GALURtex)
   D-Galacturonate [extracellular space] <-> D-Galacturonate [periplasm]

189. D-Galactose diffusion extracellular to periplasm (GALtex)
   D-Galactose [extracellular space] <-> D-Galactose [periplasm]

190. D-galactose transport via ABC system, periplasmatic (GALabcpp), EC 3.6.3.17
   ATP [cytosol] + D-Galactose [periplasm] + H2O [cytosol] -> ADP [cytosol] + D-Galactose [cytosol] + H+ [cytosol] + phosphate [cytosol]

191. D-Galactose Transport via Proton Symport, periplasmatic (GALt2_2pp)
   D-Galactose [periplasm] + 2 H+ [periplasm] <-> D-Galactose [cytosol] + 2 H+ [cytosol]

192. D-Glucosamine diffusion extracellular to periplasm (GAMtex)
   D-Glucosamine [extracellular space] <-> D-Glucosamine [periplasm]

193. D-glucosamine transport via PEP:Pyr PTS, periplasmatic (GAMptspp)
   D-Glucosamine [periplasm] + Phosphoenolpyruvate [cytosol] -> D-Glucosamine 6-phosphate [cytosol] + Pyruvate [cytosol]

194. glucosamine transport (proton symport), periplasmatic (GAMt2rpp)
   D-Glucosamine [periplasm] + H+ [periplasm] <-> D-Glucosamine [cytosol] + H+ [cytosol]

195. gamma-butyrobetaine transport, periplasmatic (GBBTNtpp)
   gamma-butyrobetaine [cytosol] -> gamma-butyrobetaine [periplasm]

196. glycolaldehyde diffusion extracellular to periplasm (GCALDtex)
   glycolaldehyde [extracellular space] <-> glycolaldehyde [periplasm]

197. Glycoaldehydye reversible transport, periplasmatic (GCALDtpp)
   glycolaldehyde [periplasm] <-> glycolaldehyde [cytosol]

198. Glycocholate diffusion extracellular to periplasm (GCHOLAtex)
   glycocholate [extracellular space] <-> glycocholate [periplasm]

199. D-gluconate diffusion extracellular to periplasm (GLCNtex)
   D-gluconate [extracellular space] <-> D-gluconate [periplasm]

200. D-gluconate transport via proton symport, reversible, periplasmatic (GLCNt2rpp)
   D-gluconate [periplasm] + H+ [periplasm] <-> D-gluconate [cytosol] + H+ [cytosol]

201. D-glucarate(2-) diffusion extracellular to periplasm (GLCRtex)
   D-glucarate(2-) [extracellular space] <-> D-glucarate(2-) [periplasm]

202. glucarate transport in via proton symport, periplasmatic (GLCRt2pp)
   D-glucarate(2-) [periplasm] + H+ [periplasm] <-> D-glucarate(2-) [cytosol] + H+ [cytosol]

203. D-glucuronate diffusion extracellular to periplasm (GLCURtex)
   D-glucuronate [extracellular space] <-> D-glucuronate [periplasm]

204. glucuronate transport in via proton symport, periplasmatic (GLCURt2rpp)
   D-glucuronate [periplasm] + H+ [periplasm] <-> D-glucuronate [cytosol] + H+ [cytosol]

205. D-glucose diffusion extracellular to periplasm (GLC_Dtex)
   D-glucose [extracellular space] <-> D-glucose [periplasm]

206. D-glucose transport via ABC system, periplasmatic (GLCabcpp), EC 3.6.3.17
   ATP [cytosol] + D-glucose [periplasm] + H2O [cytosol] -> ADP [cytosol] + D-glucose [cytosol] + H+ [cytosol] + phosphate [cytosol]

207. D-glucose transport via PEP:Pyr PTS, periplasmatic (GLCptspp)
   D-glucose [periplasm] + Phosphoenolpyruvate [cytosol] -> D-Glucose 6-phosphate [cytosol] + Pyruvate [cytosol]

208. D-glucose transport in via proton symport, periplasmatic (GLCt2pp)
   D-glucose [periplasm] + H+ [periplasm] -> D-glucose [cytosol] + H+ [cytosol]

209. L-glutamine diffusion extracellular to periplasm (GLN_Ltex)
   L-glutamine [extracellular space] <-> L-glutamine [periplasm]

210. L-glutamine transport via ABC system, periplasmatic (GLNabcpp), EC 3.6.3.21
   ATP [cytosol] + L-glutamine [periplasm] + H2O [cytosol] -> ADP [cytosol] + L-glutamine [cytosol] + H+ [cytosol] + phosphate [cytosol]

211. L-glutamate diffusion extracellular to periplasm (GLU_Ltex)
   L-glutamate [extracellular space] <-> L-glutamate [periplasm]

212. L-glutamate transport via ABC system, periplasmatic (GLUabcpp), EC 3.6.3.21
   ATP [cytosol] + L-glutamate [periplasm] + H2O [cytosol] -> ADP [cytosol] + L-glutamate [cytosol] + H+ [cytosol] + phosphate [cytosol]

213. L-glutamate transport via proton symport, reversible, periplasmatic (GLUt2rpp)
   L-glutamate [periplasm] + H+ [periplasm] <-> L-glutamate [cytosol] + H+ [cytosol]

214. Major Facilitator (Mfs) Tcdb:2.A.18.6.3, periplasmatic (r1144pp)
   L-glutamate [periplasm] + Sodium [periplasm] -> L-glutamate [cytosol] + Sodium [cytosol]

215. Glycyl-L-asparagine diffusion extracellular to periplasm (GLYASNtex)
   Glycyl-L-asparagine [extracellular space] <-> Glycyl-L-asparagine [periplasm]

216. Glycyl-L-asparagine transport via ABC system, periplasmatic (GLYASNabcpp)
   ATP [cytosol] + Glycyl-L-asparagine [periplasm] + H2O [cytosol] -> ADP [cytosol] + Glycyl-L-asparagine [cytosol] + H+ [cytosol] + phosphate [cytosol]

217. Glycyl-L-aspartate diffusion extracellular to periplasm (GLYASPtex)
   Glycyl-L-aspartate [extracellular space] <-> Glycyl-L-aspartate [periplasm]